553199.9 (emmamglass/PATHGENN): Reactions with no subsystem
Organism: Cutibacterium acnes SK137
95 reactions and 106 genes.
Identifiers like hpaz:K756_11830 are KEGG genes, often of other species, which seem to stand in for this genome's matching genes.

1. (5-L-Glutamyl)-Peptide:Se-Methylselenocysteine 5-Glutamyltransferase (rxn06817_c), EC 2.3.2.2
   Se-Methylselenocysteine + (5-L-Glutamyl)-peptide <-> 5-L-Glutamyl-Se-methylselenocysteine + Peptide  (cytosol)
   Genes: hpaz:K756_11830

2. gamma-glutamyltranspeptidase family protein (rxn31675_c), EC 2.3.2.2
   Leukotriene C4 + H2O <-> LTD4 + 2-Aminoglutaric acid  (cytosol)
   Genes: hpaz:K756_11830

3. Gamma Glutamyl Beta Aminopropiononitrile Amidohydrolase (rxn31443_c)
   2-Aminoglutaric acid + H+ + L-3-Cyanoalanine -> CO2 + gamma-Glutamyl-3-aminopropiononitrile + H2O  (cytosol)
   Genes: hpaz:K756_11830

4. Purine-Nucleoside:Phosphate Ribosyltransferase (rxn01684_c), EC 2.4.2.1
   Purine + Ribose 1-phosphate -> Nebularine + Phosphate  (cytosol)
   Genes: pak:HMPREF0675_4775

5. 2-oxoglutarate synthase (rxn31312_c), EC 1.2.7.3
   Succinyl-CoA + CO2 + H+ + Reducedferredoxin <-> CoA + 2-Oxoglutarate + Oxidizedferredoxin  (cytosol)
   Genes: pak:HMPREF0675_4961 or pak:HMPREF0675_4962

6. (FeFe)-hydrogenase (rxn35454_c), EC 1.12.7.2, 1.12.99.-
   2 H+ + 2 Reducedferredoxin <-> H2 + 2 Oxidizedferredoxin  (cytosol)
   Genes: barc:AOA65_1904 or vai:BU251_04515 or rrf:F11_01620 or mfo:Metfor_0144 or hut:Huta_2228 or thg:TCELL_1277

7. L-Serine hydro-lyase (adding homocysteine) (rxn03380_c), EC 4.2.1.22
   L-Serine + Selenohomocysteine <-> Selenocystathionine + H2O  (cytosol)
   Genes: arl:AFL94_12370

8. 3'(2'),5'-BISPHOSPHATE-NUCLEOTIDASE-RXN (rxn32810_c), EC 3.1.3.7
   Adenosine 3-5-bisphosphate + H2O -> Phosphate + AMP  (cytosol)
   Genes: dal:Dalk_2742 or kst:KSMBR1_2007 or pri:PRIO_2916 or pak:HMPREF0675_4367

9. Monocarboxylic acid amide amidohydrolase (rxn06522_c), EC 3.5.1.4
   Monocarboxylic acid amide + H2O <-> NH3 + Carboxylic acid  (cytosol)
   Genes: bsed:DN745_04490 or lagg:B0E33_10030 or vei:Veis_0353 or pac:PPA2054 or paw:PAZ_c21420

10. 2-Acylglycerol Acylhydrolase (rxn00984_c), EC 3.1.1.23
   2-Glyceride + H2O <-> Carboxylic acid + H+ + Glycerol  (cytosol)
   Genes: dja:HY57_04345

11. O3-Acetyl-L-serine acetate-lyase (adding hydrogen sulfide) (rxn33241_c), EC 2.5.1.47, 2.5.1.49
   H2S2O3 + O-Acetyl-L-serine + trdrd <-> Sulfite + Acetate + H+ + L-Cysteine + trdox  (cytosol)
   Genes: pac:PPA0963 or pfla:Pflav_073950

12. Citrate Oxaloacetate-Lyase (Forming Acetate From The Pro-S Carboxymethyl Group Of Citrate) (rxn00265_c), EC 4.1.3.6
   Citrate <-> Acetate + Oxaloacetate  (cytosol)
   Genes: pac:PPA1919

13. thiazole phosphate synthesis (rxn09310_c)
   ATP + L-Tyrosine + L-Cysteine + 1-deoxy-D-xylulose5-phosphate -> 4-Hydroxy-benzylalcohol + H2O + CO2 + PPi + AMP + L-Alanine + 2 H+ + 4-Methyl-5--2-phosphoethyl-thiazole  (cytosol)

14. N-Acetylmuramoyl-Ala amidohydrolase (rxn02875_c), EC 3.5.1.28
   N-Acetylmuramoyl-Ala + H2O <-> N-Acetyl-D-muramoate + L-Alanine  (cytosol)
   Genes: micg:GJV80_20440 or ocb:CV093_18635 or pak:HMPREF0675_3133 or bai:BAA_5501 or bcy:Bcer98_3768

15. Protein biosynthesis (protein_rxn)
   0.5 L-Alanine + 0.25 L-Arginine + 0.5 L-Asparagine + 0.5 L-Aspartate + 0.05 L-Cysteine + 0.25 L-Glutamine + 0.5 L-Glutamate + 0.5 Glycine + 0.05 L-Histidine + 0.5 L-Isoleucine + 0.5 L-Leucine + 0.5 L-Lysine + 0.25 L-Methionine + 0.5 L-Phenylalanine + 0.25 L-Proline + 0.5 L-Serine + 0.5 L-Threonine + 0.05 L-Tryptophan + 0.25 L-Tyrosine + 0.5 L-Valine + H2O + 20 ATP -> Protein biosynthesis + 20 ADP + 20 Phosphate  (cytosol)

16. Biomass Reaction (biomass_GmPos)
   0.4 Protein biosynthesis + 0.15 RNA transcription + 0.05 DNA replication + 0.05 Lipid + 0.2 Cell Wall polymer + 0.2 Cofactor Pool + 20 H2O + 20 ATP -> Biomass + 20 ADP + 20 Phosphate  (cytosol)

17. 4-hydroxy-benzyl-alcohol dehydrogenase (rxn12239_c)
   NAD + 4-Hydroxy-benzylalcohol -> NADH + H+ + p-Hydroxybenzaldehyde  (cytosol)

18. Cyanoglycoside glucohydrolase (rxn32425_c), EC 3.2.1.21
   Cyanoglycoside + H2O <-> Cyanohydrin + D-Glucose  (cytosol)
   Genes: noa:BKM31_32915 or now:GBF35_11770 or lxy:O159_27230

19. B-Galactosidase (rxn29965_c), EC 3.2.1.108, 3.2.1.23
   D-Glucose + Galactose -> LACT + H2O  (cytosol)
   Genes: ttm:Tthe_1930 or pak:HMPREF0675_4752 or alus:STSP2_02529

20. ATP:adenylylsulfate 3'-phosphotransferase (rxn03372_c), EC 2.7.1.25
   Adenylylselenate + ATP <-> 3'-Phosphoadenylylselenate + ADP + H+  (cytosol)
   Genes: dvn:HQ394_03370 or rop:ROP_09870 or brk:CWS35_01960 or aol:S58_11700 or nio:NITINOP_1277

21. Dihydrolipoamide Dehydrogenase (rxn38078_c), EC 1.8.1.4
   NAD + Dihydrolipoamide <-> Lipoamide + NADH + H+  (cytosol)
   Genes: pak:HMPREF0675_4290 or dru:Desru_3401 or mac:MA_1652

22. 3-Methyl-2-Oxobutanoate:Lipoamide Oxidoreductase(Decarboxylating And Acceptor-2-Methylpropanoylating) (rxn30541_c), EC 1.2.4.4
   3-Methyl-2-oxobutanoate + H+ + Lipoamide -> S-(2-Methylpropionyl)-dihydrolipoamide + CO2  (cytosol)
   Genes: sta:STHERM_c19760

23. 2-oxoisovalerate dehydrogenase, putative / 3-methyl-2-oxobutanoate dehydrogenase, putative / branched-chain alpha-keto acid dehydrogenase E1 alpha subunit, putative (rxn31250_c), EC 1.2.4.4
   2-Oxo-3-methylvalerate + H+ + Lipoamide <-> S-(2-Methylbutanoyl)-dihydrolipoamide + CO2  (cytosol)
   Genes: sta:STHERM_c19760

24. PYRUVATEDECARB-RXN (rxn38276_c), EC 1.2.4.1
   Pyruvate + H+ + Lipoamide -> CO2 + S-Acetyldihydrolipoamide  (cytosol)
   Genes: pak:HMPREF0675_4049 or pak:HMPREF0675_5144 or pak:HMPREF0675_5145

25. Geranylgeranyl Reductase (rxn31424_c)
   NADPH + 5 H+ + Geranylgeranyl diphosphate <-> NADP + Phytyl diphosphate  (cytosol)
   Genes: ctm:Cabther_A0150

26. 6-Phospho-Beta-D-Glucosyl-(1->4)-D-Glucose 6-Phosphoglucohydrolase (rxn15078_c), EC 3.2.1.86
   cellobiose 6-phoshate + H2O <-> beta-D-Glucose + beta-D-Glucose 6-phosphate  (cytosol)
   Genes: pak:HMPREF0675_3061 or pak:HMPREF0675_4206

27. R05659 (rxn15544_c)
   2-Inosose -> D-2,3-Diketo 4-deoxy-epi-inositol + H2O  (cytosol)
   Genes: aalg:AREALGSMS7_04003 or phl:KKY_3862 or pak:HMPREF0675_3510

28. 2-Propyn-1-al:NAD+ oxidoreductase (rxn32956_c), EC 1.2.1.3
   2-Propyn-1-al + H2O + NAD <-> Propynoate + NADH + 2 H+  (cytosol)
   Genes: sld:T261_0279

29. acetyl-CoA:phosphinothricin N-acetyltransferase (rxn15875_c), EC 2.3.1.183
   L-2-Amino-4-(hydroxymethylphosphinyl)butanoate + Acetyl-CoA <-> N-Acetylphinothricin + CoA + H+  (cytosol)
   Genes: svc:STVA_27230

30. glutathione-disulfide reductase (rxn34789_c), EC 1.8.1.7
   NADH + H+ + Oxidized glutathione <-> NAD + 2 GSH  (cytosol)
   Genes: llm:llmg_2331

31. R05617_c (rxn31476_c)
   14 Farnesylfarnesylgeraniol + 37 1-4-Dihydroxy-2-naphthoate <-> 47 2dmmq7 + 27 CO2 + 14 PPi + 135 H+  (cytosol)
   Genes: pak:HMPREF0675_5005

32. Plastoquinol:oxidized-plastocyanin oxidoreductase (rxn12059_c), EC 1.10.9.1
   Plastoquinol-9 + 2 Oxidized plastocyanin <-> Plastoquinone A + 2 Reduced plastocyanin + 2 H+  (cytosol)
   Genes: nsr:NS506_02730 or ddn:DND132_0694

33. Plastoquinol:oxidized-plastocyanin oxidoreductase (rxn11995_c), EC 1.10.9.1
   Plastoquinol-1 + 2 Oxidized plastocyanin <-> Plastoquinone-1 + 2 H+ + 2 Reduced plastocyanin  (cytosol)
   Genes: nsr:NS506_02730 or ddn:DND132_0694

34. CTP:tRNA cytidylyltransferase (rxn16221_c), EC 2.7.7.72
   tRNA with a 3' cytidine + CTP <-> tRNA with a 3' CC + PPi + H+  (cytosol)
   Genes: gfo:GFO_2283

35. ATP:tRNA adenylyltransferase (rxn16223_c), EC 2.7.7.72
   tRNA with a 3' CC + ATP <-> tRNA with a 3' CCA end + PPi + H+  (cytosol)
   Genes: gfo:GFO_2283

36. (S)-2-Acetolactate pyruvate-lyase (carboxylating) (rxn34626_c), EC 2.2.1.6
   2-Hydroxyethyl-ThPP + Pyruvate <-> TPP + (2S)-2-hydroxy-2-methyl-3-oxobutanoate  (cytosol)
   Genes: pav:TIA2EST22_06855 or prl:BCB70_03490

37. (S)-2-Aceto-2-hydroxybutanoate pyruvate-lyase (carboxylating) (rxn31792_c), EC 2.2.1.6
   2-Oxobutyrate + 2-Hydroxyethyl-ThPP <-> 2-Aceto-2-hydroxybutanoate + TPP  (cytosol)
   Genes: pav:TIA2EST22_06855 or prl:BCB70_03490

38. 2-Acetolactate pyruvate-lyase (carboxylating) (rxn33391_c), EC 2.2.1.6
   Pyruvate + 2-Hydroxyethyl-ThPP <-> TPP + ALCTT  (cytosol)
   Genes: pav:TIA2EST22_06855 or prl:BCB70_03490

39. Histidinol dehydrogenase (rxn28381_c), EC 1.1.1.23
   H2O + 2 NAD + L-Histidinol <-> 2 NADH + 3 H+ + L-Histidine  (cytosol)
   Genes: pak:HMPREF0675_4213

40. Pled (rxn26310_c), EC 2.7.7.65
   2 GTP <-> cdiGMP + 2 PPi + 2 H+  (cytosol)
   Genes: paco:AACT_2886 or aua:M673_11680 or rpc:RPC_3308 or cya:CYA_2727 or pcay:FRD00_14370 or gba:J421_2715 or scl:sce1764 or mbu:Mbur_1899 or wsu:WS0344

41. rxn03282 (rxn03282_c), EC 1.1.1.1
   5beta-Cholestane-3alpha,7alpha,26-triol + NAD <-> NADH + H+ + 3alpha,7alpha-Dihydroxy-5beta-cholestan-26-al  (cytosol)
   Genes: reh:H16_B1699 or wei:EQG49_11970

42. 3alpha,7alpha-Dihydroxy-5beta-cholestan-26-al:NAD+ oxidoreductase (rxn33557_c), EC 1.2.1.3
   3alpha,7alpha-Dihydroxy-5beta-cholestan-26-al + H2O + NAD <-> 3alpha,7alpha-Dihydroxy-5beta-cholestanate + NADH + 2 H+  (cytosol)
   Genes: sld:T261_0279

43. Udp Glucose Nad 6 Oxidoreductase (rxn31394_c)
   H2O + NAD + UDP-glucose -> UDPglucuronate + NADH + 4 H+  (cytosol)
   Genes: pak:HMPREF0675_3654

44. tRNA-guanine:queuine tRNA-ribosyltransferase (rxn06485_c), EC 2.4.2.29
   Base Q + tRNA guanine <-> tRNA queuine + Guanine  (cytosol)
   Genes: pak:HMPREF0675_3983

45. NADH:(quinone-acceptor) oxidoreductase (rxn06429_c), EC 1.6.5.2
   Vitamin K + NADH + H+ <-> Reduced Vitamin K + NAD  (cytosol)
   Genes: dat:HRM2_16600 or fki:FK004_05220

46. dTDPglucose 4-epimerase (rxn32605_c), EC 5.1.3.2
   dTDPglucose <-> dTDP-galactose  (cytosol)
   Genes: pac:PPA0069 or kfl:Kfla_2495

47. Dolichyl-phosphate-D-mannose:protein O-D-mannosyltransferase (rxn11590_c), EC 2.4.1.109
   Protein serine + Dolichyl phosphate D-mannose <-> O-D-Mannosylprotein + H+ + Dolichyl phosphate  (cytosol)
   Genes: pak:HMPREF0675_3573

48. Atp:L-Selenomethione S-Adenosyltransferase (rxn03264_c), EC 2.5.1.6
   Selenomethionine + H2O + ATP <-> Se-Adenosylselenomethionine + Phosphate + PPi + H+  (cytosol)
   Genes: pac:PPA1193

49. Aconitate Hydratase, Glyoxysome (rxn35518_c), EC 4.2.1.3
   Citrate <-> Isocitrate  (cytosol)
   Genes: pac:PPA1061

50. Acyl-CoA:methylmalonyl-CoA C-acyltransferase (decarboxylating, oxoacyl- and enoyl-reducing) (rxn15529_c), EC 2.3.1.111
   L-methylmalonyl-CoA + Acyl-CoA + NADPH + 4 H+ <-> Multi-methyl-branched acyl-CoA + H2O + NADP + CoA + CO2  (cytosol)
   Genes: src:M271_05855

51. ATP:N-acetyl-D-glucosamine 1-phosphotransferase (rxn15882_c), EC 2.7.1.162
   ATP + N-Acetyl-beta-D-glucosamine <-> 2-acetamido-2-deoxy-1-O-phosphonato-alpha-D-glucopyranose + ADP + H+  (cytosol)
   Genes: sgn:SGRA_0649 or cgrn:4412665_01849

52. [enzyme]-S-sulfanylcysteine:tRNA-uridine sulfurtransferase(ATP-hydrolysing) (rxn14132_c), EC 2.8.1.4
   tRNA uridine + C15812 + ATP <-> tRNA containing s2U + C15811 + PPi + AMP  (cytosol)
   Genes: pak:HMPREF0675_4179

53. Alpha-Amylase, Amy3, Putative / 1,4-Alpha-D-Glucan Glucanohydrolase, Putative (rxn31228_c), EC 3.2.1.1
   Starch <-> Dextrin  (cytosol)
   Genes: pak:HMPREF0675_4175

54. 4-(phosphonooxy)threonine:NAD oxidoreductase (rxn11663_c), EC 1.1.1.262
   NAD + 4-(Phosphonooxy)-threonine -> NADH + CO2 + 3-Amino-2-oxopropyl phosphate  (cytosol)
   Genes: rhj:HZY79_12550

55. UDP-glucose:ditrans,octacis-undecaprenyl-phosphate glucose phosphotransferase (rxn16485_c), EC 2.7.8.31
   (2Z,6Z,10Z,14Z,18Z,22Z,26Z,30Z,34E,38E)-3,7,11,15,19,23,27,31,35,39,43-undecamethyltetratetraconta-2,6,10,14,18,22,26,30,34,38,42-undecaen-1-yl phosphate + UDP-glucose <-> alpha-D-Glucopyranosyl-diphospho-ditrans,octacis-undecaprenol + UMP  (cytosol)
   Genes: agv:OJF2_64560

56. Glucose 6-Phosphate Dehydrogenase (G6P-A) (rxn35355_c), EC 1.1.1.49
   NADP + 6-O-phosphonato-alpha-D-glucopyranose <-> NADPH + H+ + 6-phospho-D-glucono-1-5-lactone  (cytosol)
   Genes: pak:HMPREF0675_4630

57. Methanol Hydrogen Peroxide Oxidoreductase (rxn31397_c), EC 1.11.1.21, 1.11.1.6, 1.11.1.7
   Methanol + H2O2 -> Formaldehyde + 2 H2O  (cytosol)
   Genes: pak:HMPREF0675_3100

58. 2-Methyl-3-oxopropanoate:NAD+ oxidoreductase (CoA-propanoylating) (rxn00671_c), EC 1.2.1.27
   3-Oxo-2-methylpropanoate + NAD + CoA <-> NADH + CO2 + Propionyl-CoA  (cytosol)
   Genes: pak:HMPREF0675_3499

59. 2-dehydro-L-idonate:NADP+ 5-oxidoreductase (rxn15833_c), EC 1.1.1.274
   2-Dehydro-D-galactonate + NADP <-> 2,5-diketo-D-gluconate + NADPH + H+  (cytosol)
   Genes: pak:HMPREF0675_5189

60. biotin carboxylase (rxn34708_c), EC 6.3.4.14
   ATP + H2CO3 + Holo-[carboxylase] <-> Carboxybiotin-carboxyl-carrier protein + ADP + Phosphate + H+  (cytosol)
   Genes: pak:HMPREF0675_4772

61. 4,4'-Diapophytoene:Fad Oxidoreductase (rxn16536_c), EC 1.3.8.2
   (4E,6E,8E,10E,12E,14E,16E,18E,20E)-2,6,10,15,19,23-hexamethyltetracosa-2,4,6,8,10,12,14,16,18,20,22-undecaene + 4 FADH2 -> 4 FAD + Dehydrosqualene  (cytosol)
   Genes: mgg:MPLG2_2121

62. Protein N6 Octanoyl Lysine Sulfur Sulfurtransferase (rxn31528_c)
   2 S + S-Adenosyl-L-methionine + Protein N6-(octanoyl)lysine <-> Protein N6-(lipoyl)lysine + L-Methionine + H+ + 5'-Deoxyadenosine  (cytosol)
   Genes: pak:HMPREF0675_3758

63. 1.3.1.10-RXN (rxn37889_c), EC 1.3.1.104, 1.3.1.39
   Acyl-[acyl-carrier protein] + NADP <-> trans-2,3-Dehydroacyl-[acyl-carrier protein] + NADPH + H+  (cytosol)
   Genes: aab:A4R43_12615

64. DNA replication (dna_rxn)
   dATP + 0.5 dCTP + TTP + 0.5 dGTP + 4 ATP + H2O -> DNA replication + 4 ADP + 4 Phosphate + PPi  (cytosol)

65. Peptidoglycan synthesis (peptidoglycan_rxn)
   Undecaprenyl-diphospho-N-acetylmuramoyl-(N-acetylglucosamine)-L-alanyl-gamma-D-glutamyl-L-lysyl-D-alanyl-D-alanine + Undecaprenyl-diphospho-N-acetylmuramoyl--N-acetylglucosamine-L-ala-D-glu-meso-2-6-diaminopimeloyl-D-ala-D-ala + 4 ATP + H2O -> generic peptidoglycan (mass) + Bactoprenyl diphosphate + 0.5 D-Alanine + 4 ADP + 4 Phosphate  (cytosol)

66. Gram positive cell wall biosynthesis (GmPos_cellwall)
   0.05 Teichoic acid + 1.5 generic peptidoglycan (mass) -> Cell Wall polymer  (cytosol)

67. 4-amino-2-methyl-5-phosphomethylpyrimidine synthetase (rxn08131_c)
   H2O + NAD + AIR -> NADH + 2 Formate + 3 H+ + 4-Amino-5-phosphomethyl-2-methylpyrimidine  (cytosol)

68. Fatty acid biosynthesis (n-C14:0) (rxn10097_c)
   12 NADPH + 12 H+ + Acetoacetyl-ACP + 5 Malonyl-acyl-carrierprotein- -> 6 H2O + 12 NADP + 5 CO2 + Myristoyl-ACP + 5 ACP  (cytosol)

69. 1-tetradecanoyl-sn-glycerol 3-phosphate O-acyltransferase (n-C14:0) (rxn08084_c), EC 2.3.1.51
   1-tetradecanoyl-sn-glycerol 3-phosphate + H+ + Myristoyl-ACP -> 1,2-ditetradecanoyl-sn-glycerol 3-phosphate + ACP  (cytosol)

70. CDP-diacylglycerol synthetase (n-C14:0) (rxn08307_c), EC 2.7.7.41
   CTP + 1,2-ditetradecanoyl-sn-glycerol 3-phosphate -> PPi + H+ + CDP-1,2-ditetradecanoylglycerol  (cytosol)

71. Phosphatidylglycerol synthase (n-C14:0) (rxn09109_c), EC 2.7.8.5
   CDP-1,2-ditetradecanoylglycerol + Glycerol-3-phosphate -> CMP + Phosphatidylglycerophosphate ditetradecanoyl  (cytosol)

72. Lipid composition (lipid_rxn)
   0.005 Phosphatidylglycerophosphate ditetradecanoyl + 0.005 Phosphatidylglycerophosphate dihexadecanoyl + 0.005 Phosphatidylglycerol dioctadecanoyl + 0.005 Diglucosyl-1,2 dipalmitoylglycerol + 0.005 Diglucosyl-1,2 dimyristoylglycerol + 0.005 Monoglucosyl-1,2 dipalmitoylglycerol + 0.005 Monoglucosyl-1,2 dimyristoylglycerol -> Lipid  (cytosol)

73. Phosphatidate phosphatase (n-C14:0) (rxn09063_c), EC 3.1.3.4
   H2O + 1,2-ditetradecanoyl-sn-glycerol 3-phosphate -> Phosphate + H+ + 1,2-Diacyl-sn-glycerol ditetradecanoyl  (cytosol)

74. myristoyl-UDP-glucosyltransferase (monoglucosyl) (rxn10281_c)
   1,2-Diacyl-sn-glycerol ditetradecanoyl + UDP-glucose -> UDP + Monoglucosyl-1,2 dimyristoylglycerol  (cytosol)

75. myristoyl-UDP-glucosyltransferase (diglucosyl) (rxn10272_c)
   UDP-glucose + Monoglucosyl-1,2 dimyristoylglycerol -> UDP + Diglucosyl-1,2 dimyristoylglycerol  (cytosol)

76. glycerol-3-phosphate acyltransferase (C14:0) (rxn08547_c), EC 2.3.1.15
   Glycerol-3-phosphate + Myristoyl-ACP -> ACP + 1-tetradecanoyl-sn-glycerol 3-phosphate  (cytosol)

77. Teichoic acid biosynthesis (teichoicacid_rxn)
   CDPglycerol + N-Acetyl-beta-D-mannosaminyl-1,4-N-acetyl-D- glucosaminyldiphosphoundecaprenol -> Teichoic acid + CMP  (cytosol)

78. Glycerol-3-Phosphate: Acyl-Coa Acyltransferase (16:0) (rxn10202_c), EC 2.3.1.15
   H+ + Glycerol-3-phosphate + Palmitoyl-CoA -> 1-hexadecanoyl-sn-glycerol 3-phosphate + CoA  (cytosol)

79. palmitoyl-1-acylglycerol-3-phosphate O-acyltransferase (rxn10211_c), EC 2.3.1.51
   Palmitoyl-CoA + 1-hexadecanoyl-sn-glycerol 3-phosphate -> CoA + 1,2-dihexadecanoyl-sn-glycerol 3-phosphate  (cytosol)

80. Phosphatidate phosphatase (n-C16:0) (rxn09065_c), EC 3.1.3.4
   1,2-dihexadecanoyl-sn-glycerol 3-phosphate + H2O -> 1,2-Diacyl-sn-glycerol dihexadecanoyl + Phosphate + H+  (cytosol)

81. palmitoyl-UDP-glucosyltransferase (monoglucosyl) (rxn10280_c)
   UDP-glucose + 1,2-Diacyl-sn-glycerol dihexadecanoyl -> UDP + Monoglucosyl-1,2 dipalmitoylglycerol  (cytosol)

82. palmitoyl-UDP-glucosyltransferase (diglucosyl) (rxn10271_c)
   UDP-glucose + Monoglucosyl-1,2 dipalmitoylglycerol -> UDP + Diglucosyl-1,2 dipalmitoylglycerol  (cytosol)

83. CDP-diacylglycerol synthetase (n-C16:0) (rxn08309_c), EC 2.7.7.41
   CTP + 1,2-dihexadecanoyl-sn-glycerol 3-phosphate -> CDP-1,2-dihexadecanoylglycerol + PPi + H+  (cytosol)

84. Phosphatidylglycerol synthase (n-C16:0) (rxn09111_c), EC 2.7.8.5
   Glycerol-3-phosphate + CDP-1,2-dihexadecanoylglycerol -> CMP + Phosphatidylglycerophosphate dihexadecanoyl  (cytosol)

85. Cofactor Pool (cofactor_rxn)
   0.005 Mn2+ + 0.005 Na+ + 0.005 BIOT + 0.005 PAN + 0.005 Pyridoxol + 0.005 Folate + 0.005 Nicotinamide + 0.005 ABEE + 0.005 Riboflavin + 0.005 Thiamin + 0.005 Co2+ + 0.005 Mg + 0.005 Ca2+ + 0.005 Fe2+ + 0.005 K+ + 0.005 Cl- + 0.005 Acetyl-CoA + 0.0005 CoA + 0.0005 FAD + 0.005 NAD + 0.005 NADH + 0.005 NADP + 0.005 NADPH + 0.005 ATP + 0.005 ADP + 0.5 Phosphate + 0.005 PPi + 0.005 GTP + 0.005 GDP -> Cofactor Pool  (cytosol)

86. ubiquinol:O2 oxidoreductase (rxn16346_c), EC 1.10.3.10, 1.10.3.11
   O2 + 2 QH2 -> 2 H2O + 2 Q  (cytosol)

87. Hydrogen Sulfide Nadp Oxidoreductase (rxn31408_c)
   3 H2O + NADP + H2S -> NADPH + 5 H+ + Sulfite  (cytosol)

88. fatty-acyl-CoA synthase (n-C18:0CoA) (rxn09427_c)
   2 NADPH + 3 H+ + Malonyl-CoA + Palmitoyl-CoA -> H2O + 2 NADP + CoA + CO2 + strcoa  (cytosol)

89. CYSTATHIONASE-RXN (rxn19346_c)
   H2O + (2R)-2-azaniumyl-4-{[(2R)-2-azaniumyl-2-carboxylatoethyl]sulfanyl}butanoate -> L-Cysteine + L-Homoserine  (cytosol)

90. RNA transcription (rna_rxn)
   0.5 CTP + 0.5 UTP + 2 ATP + 0.5 GTP + H2O -> RNA transcription + 2 ADP + 2 Phosphate + PPi  (cytosol)

91. B-Ketoacyl Synthetase (Palmitate, N-C16:0) (rxn05291_c)
   14 NADPH + Acetyl-CoA + 20 H+ + 7 Malonyl-CoA -> 6 H2O + 14 NADP + 8 CoA + 7 CO2 + Palmitate  (cytosol)

92. Phosphatidylglycerol synthase (n-C18:0) (rxn09113_c), EC 2.7.8.5
   Glycerol-3-phosphate + CDP-1,2-dioctadecanoylglycerol -> CMP + Phosphatidylglycerophosphate dioctadecanoyl  (cytosol)

93. phosphatidylglycerol phosphate phosphatase (n-C18:0) (rxn09106_c), EC 3.1.3.27
   Phosphatidylglycerophosphate dioctadecanoyl + H2O -> Phosphate + H+ + Phosphatidylglycerol dioctadecanoyl  (cytosol)

94. Cytochrome C Oxidase (rxn33884_c), EC 1.7.2.1, 1.9.3.1
   O2 + 4 H+ + 4 Cytochrome c2+ <-> 2 H2O + 4 Cytochrome c3+  (cytosol)
   Genes: cqf:GBG65_17490 or pak:HMPREF0675_3782 or pac:PPA0702 or pak:HMPREF0675_3770

95. Nitrite:(acceptor) oxidoreductase (rxn14173_c), EC 1.7.99.4
   H2O + Nitrite + 2 Cytochrome c3+ <-> Nitrate + 3 H+ + 2 Cytochrome c2+  (cytosol)
   Genes: pac:PPA0509 or pak:HMPREF0675_3554 or pak:HMPREF0675_3557 or mtu:Rv1736c